One subsystem of Methylocystis_spSB2 (SergioBordel/ModelsMethanotrophs), a genome-scale metabolic model of an organism or community that the file does not name: 11 reactions and 9 genes.
The model file names no subsystems; reactions are grouped by the subsystem or pathway that their identifiers have in BiGG, VMH, KEGG or MetaCyc, so a group may be only a fragment of its pathway.

1. 5-methyltetrahydrofolate:NADP+ oxidoreductase, EC 1.5.1.20
   NADP + 5-Methyltetrahydrofolate ⇌ NADPH + H+ + 5-10-Methylenetetrahydrofolate  (cytosol_0)
   Genes: 6666666.375241.peg.2476

2. 5,10-methylenetetrahydrofolate:NADP+ oxidoreductase, EC 1.5.1.5
   NADP + 5-10-Methylenetetrahydrofolate ⇌ NADPH + 5-10-Methenyltetrahydrofolate  (cytosol_0)
   Genes: 6666666.375241.peg.3067

3. 5,10-Methenyltetrahydrofolate 5-hydrolase(decyclizing), EC 3.5.4.9
   H2O + 5-10-Methenyltetrahydrofolate ⇌ H+ + 10-Formyltetrahydrofolate  (cytosol_0)
   Genes: 6666666.375241.peg.3071 or 6666666.375241.peg.3067

4. rxn03005, EC 2.1.2.2
   2 H+ + Tetrahydrofolate + N-Formyl-GAR ⇌ H2O + 5-10-Methenyltetrahydrofolate + GAR  (cytosol_0)
   Genes: 6666666.375241.peg.599

5. S Aminomethyldihydrolipoylprotein 6S tetrahydrofolate aminomethyltransferase ammonia forming, EC 2.1.2.10
   H2O + 5-10-Methenyltetrahydrofolate ⇌ H+ + 5-Formyltetrahydrofolate  (cytosol_0)

6. 5-Formyltetrahydrofolate:L-glutamate N-formiminotransferase, EC 2.1.2.5
   L-Glutamate + 5-Formyltetrahydrofolate ⇌ H+ + Tetrahydrofolate + N-Formyl-L-glutamate  (cytosol_0)
   Genes: 6666666.375241.peg.3792 or 6666666.375241.peg.3792

7. Formate:tetrahydrofolate ligase (ADP-forming), EC 6.3.4.3
   ATP + Formate + Tetrahydrofolate → ADP + Phosphate + 10-Formyltetrahydrofolate  (cytosol_0)
   Genes: 6666666.375241.peg.3071

8. 5,6,7,8-Tetrahydrofolate:NADP+ oxidoreductase, EC 1.5.1.3
   NADP + Tetrahydrofolate ⇌ NADPH + H+ + Dihydrofolate  (cytosol_0)
   Genes: 6666666.375241.peg.2325 or 6666666.375241.peg.1551

9. Dihydrofolate:NADP+ oxidoreductase, EC 1.5.1.3
   NADP + Dihydrofolate ⇌ NADPH + H+ + Folate  (cytosol_0)
   Genes: 6666666.375241.peg.2325 or 6666666.375241.peg.1551

10. 5-Formyltetrahydrofolate cyclo-ligase (ADP-forming), EC 6.3.3.2
   ATP + 5-Formyltetrahydrofolate → ADP + Phosphate + 5-10-Methenyltetrahydrofolate  (cytosol_0)
   Genes: 6666666.375241.peg.3867 or 6666666.375241.peg.401

11. 5-methyltetrahydrofolate:NAD+ oxidoreductase, EC 1.5.1.20
   NAD + 5-Methyltetrahydrofolate ⇌ NADH + H+ + 5-10-Methylenetetrahydrofolate  (cytosol_0)
   Genes: 6666666.375241.peg.2476

Subsystem: One carbon pool by folate